Water-water cycle in an organism or community that the file does not name (part 22 of 36)
Subsystem of Model Exported from COBRA Toolbox (emilpaulitz/PCM), a genome-scale metabolic model of an organism or community that the file does not name. It holds 859 reactions and 61 genes.

511. photosystem II (PSII_h_EXP_513), EC 1.10.3.9
   2 H2O, water [chloroplast] + 4 H+, proton [chloroplast] + 4 Photon [chloroplast] + 2 Plastoquinone-9 [chloroplast] + 0.00585607 prot_G00178 [chloroplast] + 0.00847227 prot_G00239 [chloroplast] + 0.0043989 prot_G00309 [chloroplast] + 0.00851752 prot_G00338 [chloroplast] + 0.00354605 prot_G00453 [chloroplast] + 0.00411388 prot_G00557 [chloroplast] + 0.0105954 prot_G00719 [chloroplast] + 0.00334461 prot_G00950 [chloroplast] + 0.00721216 prot_G01160 [chloroplast] + 0.0230915 prot_G01582 [chloroplast] + 0.0118793 prot_G01598 [chloroplast] + 0.0033811 prot_G01624 [chloroplast] + 0.0170967 prot_G01684 [chloroplast] + 0.0144323 prot_P56761 [chloroplast] + 0.00342562 prot_P56779 [chloroplast] + 0.00150243 prot_P56781 [chloroplast] + 0.0025454 prot_P56782 [chloroplast] + 0.00239724 prot_P56790 [chloroplast] + 0.00163125 prot_P60129 [chloroplast] + 0.00139477 prot_P61839 [chloroplast] + 0.00161446 prot_P62095 [chloroplast] + 0.00152104 prot_P62100 [chloroplast] + 0.00138054 prot_P62109 [chloroplast] + 0.00172321 prot_P62113 [chloroplast] -> O2, oxygen [chloroplast] + 4 H+, proton [thylakoidLumen] + 2 Plastoquinol-9 [chloroplast]
   Genes: ATZin9_CG10140 and ATZin9_CG10440 and ATZin9_CG10790 and ATZin9_CG10800 and AtCg00070 and AtCg00080 and AtCg00220 and AtCg00270 and AtCg00300 and AtCg00550 and AtCg00560 and AtCg00570 and AtCg00580 and AtCg00690 and AtCg00700 and ATZin9_1G15510 and ATZin9_1G42340 and ATZin9_1G59980 and ATZin9_1G70640 and ATZin9_2G15290 and ATZin9_2G30920 and ATZin9_3G30300 and ATZin9_3G46220 and ATZin9_4G28790

512. photosystem II (PSII_h_EXP_514), EC 1.10.3.9
   2 H2O, water [chloroplast] + 4 H+, proton [chloroplast] + 4 Photon [chloroplast] + 2 Plastoquinone-9 [chloroplast] + 0.00585607 prot_G00178 [chloroplast] + 0.00847227 prot_G00239 [chloroplast] + 0.0043989 prot_G00309 [chloroplast] + 0.00851752 prot_G00338 [chloroplast] + 0.00354605 prot_G00453 [chloroplast] + 0.00411388 prot_G00557 [chloroplast] + 0.0105954 prot_G00719 [chloroplast] + 0.00334461 prot_G00950 [chloroplast] + 0.00721216 prot_G01160 [chloroplast] + 0.0118793 prot_G01598 [chloroplast] + 0.0033811 prot_G01628 [chloroplast] + 0.0170967 prot_G01652 [chloroplast] + 0.0254697 prot_G01688 [chloroplast] + 0.0144323 prot_P56761 [chloroplast] + 0.00342562 prot_P56779 [chloroplast] + 0.00150243 prot_P56781 [chloroplast] + 0.0025454 prot_P56782 [chloroplast] + 0.00239724 prot_P56790 [chloroplast] + 0.00163125 prot_P60129 [chloroplast] + 0.00139477 prot_P61839 [chloroplast] + 0.00161446 prot_P62095 [chloroplast] + 0.00152104 prot_P62100 [chloroplast] + 0.00138054 prot_P62109 [chloroplast] + 0.00172321 prot_P62113 [chloroplast] -> O2, oxygen [chloroplast] + 4 H+, proton [thylakoidLumen] + 2 Plastoquinol-9 [chloroplast]
   Genes: ATZin9_CG10140 and ATZin9_CG10200 and ATZin9_CG10870 and ATZin9_CG10930 and AtCg00070 and AtCg00080 and AtCg00220 and AtCg00270 and AtCg00300 and AtCg00550 and AtCg00560 and AtCg00570 and AtCg00580 and AtCg00690 and AtCg00700 and ATZin9_1G15510 and ATZin9_1G42340 and ATZin9_1G59980 and ATZin9_1G70640 and ATZin9_2G15290 and ATZin9_2G30920 and ATZin9_3G30300 and ATZin9_3G46220 and ATZin9_4G28790

513. photosystem II (PSII_h_EXP_515), EC 1.10.3.9
   2 H2O, water [chloroplast] + 4 H+, proton [chloroplast] + 4 Photon [chloroplast] + 2 Plastoquinone-9 [chloroplast] + 0.00585607 prot_G00178 [chloroplast] + 0.00847227 prot_G00239 [chloroplast] + 0.0043989 prot_G00309 [chloroplast] + 0.00851752 prot_G00338 [chloroplast] + 0.00354605 prot_G00453 [chloroplast] + 0.00411388 prot_G00557 [chloroplast] + 0.0105954 prot_G00719 [chloroplast] + 0.00334461 prot_G00950 [chloroplast] + 0.00721216 prot_G01160 [chloroplast] + 0.0118793 prot_G01598 [chloroplast] + 0.0170967 prot_G01663 [chloroplast] + 0.0033811 prot_G01681 [chloroplast] + 0.0254697 prot_G01688 [chloroplast] + 0.0144323 prot_P56761 [chloroplast] + 0.00342562 prot_P56779 [chloroplast] + 0.00150243 prot_P56781 [chloroplast] + 0.0025454 prot_P56782 [chloroplast] + 0.00239724 prot_P56790 [chloroplast] + 0.00163125 prot_P60129 [chloroplast] + 0.00139477 prot_P61839 [chloroplast] + 0.00161446 prot_P62095 [chloroplast] + 0.00152104 prot_P62100 [chloroplast] + 0.00138054 prot_P62109 [chloroplast] + 0.00172321 prot_P62113 [chloroplast] -> O2, oxygen [chloroplast] + 4 H+, proton [thylakoidLumen] + 2 Plastoquinol-9 [chloroplast]
   Genes: ATZin9_CG10140 and ATZin9_CG10200 and ATZin9_CG10860 and ATZin9_CG10940 and AtCg00070 and AtCg00080 and AtCg00220 and AtCg00270 and AtCg00300 and AtCg00550 and AtCg00560 and AtCg00570 and AtCg00580 and AtCg00690 and AtCg00700 and ATZin9_1G15510 and ATZin9_1G42340 and ATZin9_1G59980 and ATZin9_1G70640 and ATZin9_2G15290 and ATZin9_2G30920 and ATZin9_3G30300 and ATZin9_3G46220 and ATZin9_4G28790

514. photosystem II (PSII_h_EXP_516), EC 1.10.3.9
   2 H2O, water [chloroplast] + 4 H+, proton [chloroplast] + 4 Photon [chloroplast] + 2 Plastoquinone-9 [chloroplast] + 0.00585607 prot_G00178 [chloroplast] + 0.00847227 prot_G00239 [chloroplast] + 0.0043989 prot_G00309 [chloroplast] + 0.00851752 prot_G00338 [chloroplast] + 0.00354605 prot_G00453 [chloroplast] + 0.00411388 prot_G00557 [chloroplast] + 0.0105954 prot_G00719 [chloroplast] + 0.00334461 prot_G00950 [chloroplast] + 0.00721216 prot_G01160 [chloroplast] + 0.0230915 prot_G01582 [chloroplast] + 0.0033811 prot_G01624 [chloroplast] + 0.0118793 prot_G01653 [chloroplast] + 0.0170967 prot_G01663 [chloroplast] + 0.0144323 prot_P56761 [chloroplast] + 0.00342562 prot_P56779 [chloroplast] + 0.00150243 prot_P56781 [chloroplast] + 0.0025454 prot_P56782 [chloroplast] + 0.00239724 prot_P56790 [chloroplast] + 0.00163125 prot_P60129 [chloroplast] + 0.00139477 prot_P61839 [chloroplast] + 0.00161446 prot_P62095 [chloroplast] + 0.00152104 prot_P62100 [chloroplast] + 0.00138054 prot_P62109 [chloroplast] + 0.00172321 prot_P62113 [chloroplast] -> O2, oxygen [chloroplast] + 4 H+, proton [thylakoidLumen] + 2 Plastoquinol-9 [chloroplast]
   Genes: ATZin9_CG10040 and ATZin9_CG10440 and ATZin9_CG10800 and ATZin9_CG10860 and AtCg00070 and AtCg00080 and AtCg00220 and AtCg00270 and AtCg00300 and AtCg00550 and AtCg00560 and AtCg00570 and AtCg00580 and AtCg00690 and AtCg00700 and ATZin9_1G15510 and ATZin9_1G42340 and ATZin9_1G59980 and ATZin9_1G70640 and ATZin9_2G15290 and ATZin9_2G30920 and ATZin9_3G30300 and ATZin9_3G46220 and ATZin9_4G28790

515. photosystem II (PSII_h_EXP_517), EC 1.10.3.9
   2 H2O, water [chloroplast] + 4 H+, proton [chloroplast] + 4 Photon [chloroplast] + 2 Plastoquinone-9 [chloroplast] + 0.00585607 prot_G00178 [chloroplast] + 0.00847227 prot_G00239 [chloroplast] + 0.0043989 prot_G00309 [chloroplast] + 0.00851752 prot_G00338 [chloroplast] + 0.00354605 prot_G00453 [chloroplast] + 0.00411388 prot_G00557 [chloroplast] + 0.0105954 prot_G00719 [chloroplast] + 0.00334461 prot_G00950 [chloroplast] + 0.00721216 prot_G01160 [chloroplast] + 0.0230915 prot_G01582 [chloroplast] + 0.0033811 prot_G01628 [chloroplast] + 0.0118793 prot_G01653 [chloroplast] + 0.0170967 prot_G01684 [chloroplast] + 0.0144323 prot_P56761 [chloroplast] + 0.00342562 prot_P56779 [chloroplast] + 0.00150243 prot_P56781 [chloroplast] + 0.0025454 prot_P56782 [chloroplast] + 0.00239724 prot_P56790 [chloroplast] + 0.00163125 prot_P60129 [chloroplast] + 0.00139477 prot_P61839 [chloroplast] + 0.00161446 prot_P62095 [chloroplast] + 0.00152104 prot_P62100 [chloroplast] + 0.00138054 prot_P62109 [chloroplast] + 0.00172321 prot_P62113 [chloroplast] -> O2, oxygen [chloroplast] + 4 H+, proton [thylakoidLumen] + 2 Plastoquinol-9 [chloroplast]
   Genes: ATZin9_CG10040 and ATZin9_CG10440 and ATZin9_CG10790 and ATZin9_CG10870 and AtCg00070 and AtCg00080 and AtCg00220 and AtCg00270 and AtCg00300 and AtCg00550 and AtCg00560 and AtCg00570 and AtCg00580 and AtCg00690 and AtCg00700 and ATZin9_1G15510 and ATZin9_1G42340 and ATZin9_1G59980 and ATZin9_1G70640 and ATZin9_2G15290 and ATZin9_2G30920 and ATZin9_3G30300 and ATZin9_3G46220 and ATZin9_4G28790

516. photosystem II (PSII_h_EXP_518), EC 1.10.3.9
   2 H2O, water [chloroplast] + 4 H+, proton [chloroplast] + 4 Photon [chloroplast] + 2 Plastoquinone-9 [chloroplast] + 0.00585607 prot_G00178 [chloroplast] + 0.00847227 prot_G00239 [chloroplast] + 0.0043989 prot_G00309 [chloroplast] + 0.00851752 prot_G00338 [chloroplast] + 0.00354605 prot_G00453 [chloroplast] + 0.00411388 prot_G00557 [chloroplast] + 0.0105954 prot_G00719 [chloroplast] + 0.00334461 prot_G00950 [chloroplast] + 0.00721216 prot_G01160 [chloroplast] + 0.0170967 prot_G01652 [chloroplast] + 0.0118793 prot_G01653 [chloroplast] + 0.0033811 prot_G01681 [chloroplast] + 0.0254697 prot_G01688 [chloroplast] + 0.0144323 prot_P56761 [chloroplast] + 0.00342562 prot_P56779 [chloroplast] + 0.00150243 prot_P56781 [chloroplast] + 0.0025454 prot_P56782 [chloroplast] + 0.00239724 prot_P56790 [chloroplast] + 0.00163125 prot_P60129 [chloroplast] + 0.00139477 prot_P61839 [chloroplast] + 0.00161446 prot_P62095 [chloroplast] + 0.00152104 prot_P62100 [chloroplast] + 0.00138054 prot_P62109 [chloroplast] + 0.00172321 prot_P62113 [chloroplast] -> O2, oxygen [chloroplast] + 4 H+, proton [thylakoidLumen] + 2 Plastoquinol-9 [chloroplast]
   Genes: ATZin9_CG10040 and ATZin9_CG10200 and ATZin9_CG10930 and ATZin9_CG10940 and AtCg00070 and AtCg00080 and AtCg00220 and AtCg00270 and AtCg00300 and AtCg00550 and AtCg00560 and AtCg00570 and AtCg00580 and AtCg00690 and AtCg00700 and ATZin9_1G15510 and ATZin9_1G42340 and ATZin9_1G59980 and ATZin9_1G70640 and ATZin9_2G15290 and ATZin9_2G30920 and ATZin9_3G30300 and ATZin9_3G46220 and ATZin9_4G28790

517. photosystem II (PSII_h_EXP_519), EC 1.10.3.9
   2 H2O, water [chloroplast] + 4 H+, proton [chloroplast] + 4 Photon [chloroplast] + 2 Plastoquinone-9 [chloroplast] + 0.00585607 prot_G00178 [chloroplast] + 0.00847227 prot_G00239 [chloroplast] + 0.0043989 prot_G00309 [chloroplast] + 0.00851752 prot_G00338 [chloroplast] + 0.00354605 prot_G00453 [chloroplast] + 0.00411388 prot_G00557 [chloroplast] + 0.0105954 prot_G00719 [chloroplast] + 0.00334461 prot_G00950 [chloroplast] + 0.00721216 prot_G01160 [chloroplast] + 0.0118793 prot_G01598 [chloroplast] + 0.0033811 prot_G01628 [chloroplast] + 0.0170967 prot_G01663 [chloroplast] + 0.0254697 prot_G01688 [chloroplast] + 0.0144323 prot_P56761 [chloroplast] + 0.00342562 prot_P56779 [chloroplast] + 0.00150243 prot_P56781 [chloroplast] + 0.0025454 prot_P56782 [chloroplast] + 0.00239724 prot_P56790 [chloroplast] + 0.00163125 prot_P60129 [chloroplast] + 0.00139477 prot_P61839 [chloroplast] + 0.00161446 prot_P62095 [chloroplast] + 0.00152104 prot_P62100 [chloroplast] + 0.00138054 prot_P62109 [chloroplast] + 0.00172321 prot_P62113 [chloroplast] -> O2, oxygen [chloroplast] + 4 H+, proton [thylakoidLumen] + 2 Plastoquinol-9 [chloroplast]
   Genes: ATZin9_CG10140 and ATZin9_CG10200 and ATZin9_CG10860 and ATZin9_CG10870 and AtCg00070 and AtCg00080 and AtCg00220 and AtCg00270 and AtCg00300 and AtCg00550 and AtCg00560 and AtCg00570 and AtCg00580 and AtCg00690 and AtCg00700 and ATZin9_1G15510 and ATZin9_1G42340 and ATZin9_1G59980 and ATZin9_1G70640 and ATZin9_2G15290 and ATZin9_2G30920 and ATZin9_3G30300 and ATZin9_3G46220 and ATZin9_4G28790

518. photosystem II (PSII_h_EXP_52), EC 1.10.3.9
   2 H2O, water [chloroplast] + 4 H+, proton [chloroplast] + 4 Photon [chloroplast] + 2 Plastoquinone-9 [chloroplast] + 0.00585607 prot_G00178 [chloroplast] + 0.00847227 prot_G00239 [chloroplast] + 0.0043989 prot_G00309 [chloroplast] + 0.00851752 prot_G00338 [chloroplast] + 0.00354605 prot_G00453 [chloroplast] + 0.00411388 prot_G00557 [chloroplast] + 0.00334461 prot_G00950 [chloroplast] + 0.00721216 prot_G01160 [chloroplast] + 0.0106338 prot_G01351 [chloroplast] + 0.0230915 prot_G01582 [chloroplast] + 0.0118793 prot_G01629 [chloroplast] + 0.0170967 prot_G01652 [chloroplast] + 0.0033811 prot_G01668 [chloroplast] + 0.0144323 prot_P56761 [chloroplast] + 0.00342562 prot_P56779 [chloroplast] + 0.00150243 prot_P56781 [chloroplast] + 0.0025454 prot_P56782 [chloroplast] + 0.00239724 prot_P56790 [chloroplast] + 0.00163125 prot_P60129 [chloroplast] + 0.00139477 prot_P61839 [chloroplast] + 0.00161446 prot_P62095 [chloroplast] + 0.00152104 prot_P62100 [chloroplast] + 0.00138054 prot_P62109 [chloroplast] + 0.00172321 prot_P62113 [chloroplast] -> O2, oxygen [chloroplast] + 4 H+, proton [thylakoidLumen] + 2 Plastoquinol-9 [chloroplast]
   Genes: ATZin9_CG10330 and ATZin9_CG10440 and ATZin9_CG10930 and ATZin9_CG11140 and AtCg00070 and AtCg00080 and AtCg00220 and AtCg00270 and AtCg00300 and AtCg00550 and AtCg00560 and AtCg00570 and AtCg00580 and AtCg00690 and AtCg00700 and ATZin9_1G15510 and ATZin9_1G42340 and ATZin9_1G59980 and ATZin9_1G70640 and ATZin9_2G15290 and ATZin9_2G30920 and ATZin9_3G30300 and ATZin9_4G28790 and ATZin9_5G64690

519. photosystem II (PSII_h_EXP_520), EC 1.10.3.9
   2 H2O, water [chloroplast] + 4 H+, proton [chloroplast] + 4 Photon [chloroplast] + 2 Plastoquinone-9 [chloroplast] + 0.00585607 prot_G00178 [chloroplast] + 0.00847227 prot_G00239 [chloroplast] + 0.0043989 prot_G00309 [chloroplast] + 0.00851752 prot_G00338 [chloroplast] + 0.00354605 prot_G00453 [chloroplast] + 0.00411388 prot_G00557 [chloroplast] + 0.0105954 prot_G00719 [chloroplast] + 0.00334461 prot_G00950 [chloroplast] + 0.00721216 prot_G01160 [chloroplast] + 0.0118793 prot_G01598 [chloroplast] + 0.0033811 prot_G01624 [chloroplast] + 0.0170967 prot_G01652 [chloroplast] + 0.0254697 prot_G01688 [chloroplast] + 0.0144323 prot_P56761 [chloroplast] + 0.00342562 prot_P56779 [chloroplast] + 0.00150243 prot_P56781 [chloroplast] + 0.0025454 prot_P56782 [chloroplast] + 0.00239724 prot_P56790 [chloroplast] + 0.00163125 prot_P60129 [chloroplast] + 0.00139477 prot_P61839 [chloroplast] + 0.00161446 prot_P62095 [chloroplast] + 0.00152104 prot_P62100 [chloroplast] + 0.00138054 prot_P62109 [chloroplast] + 0.00172321 prot_P62113 [chloroplast] -> O2, oxygen [chloroplast] + 4 H+, proton [thylakoidLumen] + 2 Plastoquinol-9 [chloroplast]
   Genes: ATZin9_CG10140 and ATZin9_CG10200 and ATZin9_CG10800 and ATZin9_CG10930 and AtCg00070 and AtCg00080 and AtCg00220 and AtCg00270 and AtCg00300 and AtCg00550 and AtCg00560 and AtCg00570 and AtCg00580 and AtCg00690 and AtCg00700 and ATZin9_1G15510 and ATZin9_1G42340 and ATZin9_1G59980 and ATZin9_1G70640 and ATZin9_2G15290 and ATZin9_2G30920 and ATZin9_3G30300 and ATZin9_3G46220 and ATZin9_4G28790

520. photosystem II (PSII_h_EXP_521), EC 1.10.3.9
   2 H2O, water [chloroplast] + 4 H+, proton [chloroplast] + 4 Photon [chloroplast] + 2 Plastoquinone-9 [chloroplast] + 0.00585607 prot_G00178 [chloroplast] + 0.00847227 prot_G00239 [chloroplast] + 0.0043989 prot_G00309 [chloroplast] + 0.00851752 prot_G00338 [chloroplast] + 0.00354605 prot_G00453 [chloroplast] + 0.00411388 prot_G00557 [chloroplast] + 0.0105954 prot_G00719 [chloroplast] + 0.00334461 prot_G00950 [chloroplast] + 0.00721216 prot_G01160 [chloroplast] + 0.0118793 prot_G01598 [chloroplast] + 0.0033811 prot_G01681 [chloroplast] + 0.0170967 prot_G01684 [chloroplast] + 0.0254697 prot_G01688 [chloroplast] + 0.0144323 prot_P56761 [chloroplast] + 0.00342562 prot_P56779 [chloroplast] + 0.00150243 prot_P56781 [chloroplast] + 0.0025454 prot_P56782 [chloroplast] + 0.00239724 prot_P56790 [chloroplast] + 0.00163125 prot_P60129 [chloroplast] + 0.00139477 prot_P61839 [chloroplast] + 0.00161446 prot_P62095 [chloroplast] + 0.00152104 prot_P62100 [chloroplast] + 0.00138054 prot_P62109 [chloroplast] + 0.00172321 prot_P62113 [chloroplast] -> O2, oxygen [chloroplast] + 4 H+, proton [thylakoidLumen] + 2 Plastoquinol-9 [chloroplast]
   Genes: ATZin9_CG10140 and ATZin9_CG10200 and ATZin9_CG10790 and ATZin9_CG10940 and AtCg00070 and AtCg00080 and AtCg00220 and AtCg00270 and AtCg00300 and AtCg00550 and AtCg00560 and AtCg00570 and AtCg00580 and AtCg00690 and AtCg00700 and ATZin9_1G15510 and ATZin9_1G42340 and ATZin9_1G59980 and ATZin9_1G70640 and ATZin9_2G15290 and ATZin9_2G30920 and ATZin9_3G30300 and ATZin9_3G46220 and ATZin9_4G28790

521. photosystem II (PSII_h_EXP_522), EC 1.10.3.9
   2 H2O, water [chloroplast] + 4 H+, proton [chloroplast] + 4 Photon [chloroplast] + 2 Plastoquinone-9 [chloroplast] + 0.00585607 prot_G00178 [chloroplast] + 0.00847227 prot_G00239 [chloroplast] + 0.0043989 prot_G00309 [chloroplast] + 0.00851752 prot_G00338 [chloroplast] + 0.00354605 prot_G00453 [chloroplast] + 0.00411388 prot_G00557 [chloroplast] + 0.0105954 prot_G00719 [chloroplast] + 0.00334461 prot_G00950 [chloroplast] + 0.00721216 prot_G01160 [chloroplast] + 0.0230915 prot_G01582 [chloroplast] + 0.0033811 prot_G01624 [chloroplast] + 0.0118793 prot_G01653 [chloroplast] + 0.0170967 prot_G01684 [chloroplast] + 0.0144323 prot_P56761 [chloroplast] + 0.00342562 prot_P56779 [chloroplast] + 0.00150243 prot_P56781 [chloroplast] + 0.0025454 prot_P56782 [chloroplast] + 0.00239724 prot_P56790 [chloroplast] + 0.00163125 prot_P60129 [chloroplast] + 0.00139477 prot_P61839 [chloroplast] + 0.00161446 prot_P62095 [chloroplast] + 0.00152104 prot_P62100 [chloroplast] + 0.00138054 prot_P62109 [chloroplast] + 0.00172321 prot_P62113 [chloroplast] -> O2, oxygen [chloroplast] + 4 H+, proton [thylakoidLumen] + 2 Plastoquinol-9 [chloroplast]
   Genes: ATZin9_CG10040 and ATZin9_CG10440 and ATZin9_CG10790 and ATZin9_CG10800 and AtCg00070 and AtCg00080 and AtCg00220 and AtCg00270 and AtCg00300 and AtCg00550 and AtCg00560 and AtCg00570 and AtCg00580 and AtCg00690 and AtCg00700 and ATZin9_1G15510 and ATZin9_1G42340 and ATZin9_1G59980 and ATZin9_1G70640 and ATZin9_2G15290 and ATZin9_2G30920 and ATZin9_3G30300 and ATZin9_3G46220 and ATZin9_4G28790

522. photosystem II (PSII_h_EXP_523), EC 1.10.3.9
   2 H2O, water [chloroplast] + 4 H+, proton [chloroplast] + 4 Photon [chloroplast] + 2 Plastoquinone-9 [chloroplast] + 0.00585607 prot_G00178 [chloroplast] + 0.00847227 prot_G00239 [chloroplast] + 0.0043989 prot_G00309 [chloroplast] + 0.00851752 prot_G00338 [chloroplast] + 0.00354605 prot_G00453 [chloroplast] + 0.00411388 prot_G00557 [chloroplast] + 0.0105954 prot_G00719 [chloroplast] + 0.00334461 prot_G00950 [chloroplast] + 0.00721216 prot_G01160 [chloroplast] + 0.0230915 prot_G01582 [chloroplast] + 0.0118793 prot_G01598 [chloroplast] + 0.0170967 prot_G01652 [chloroplast] + 0.0033811 prot_G01680 [chloroplast] + 0.0144323 prot_P56761 [chloroplast] + 0.00342562 prot_P56779 [chloroplast] + 0.00150243 prot_P56781 [chloroplast] + 0.0025454 prot_P56782 [chloroplast] + 0.00239724 prot_P56790 [chloroplast] + 0.00163125 prot_P60129 [chloroplast] + 0.00139477 prot_P61839 [chloroplast] + 0.00161446 prot_P62095 [chloroplast] + 0.00152104 prot_P62100 [chloroplast] + 0.00138054 prot_P62109 [chloroplast] + 0.00172321 prot_P62113 [chloroplast] -> O2, oxygen [chloroplast] + 4 H+, proton [thylakoidLumen] + 2 Plastoquinol-9 [chloroplast]
   Genes: ATZin9_CG10140 and ATZin9_CG10440 and ATZin9_CG10550 and ATZin9_CG10930 and AtCg00070 and AtCg00080 and AtCg00220 and AtCg00270 and AtCg00300 and AtCg00550 and AtCg00560 and AtCg00570 and AtCg00580 and AtCg00690 and AtCg00700 and ATZin9_1G15510 and ATZin9_1G42340 and ATZin9_1G59980 and ATZin9_1G70640 and ATZin9_2G15290 and ATZin9_2G30920 and ATZin9_3G30300 and ATZin9_3G46220 and ATZin9_4G28790

523. photosystem II (PSII_h_EXP_524), EC 1.10.3.9
   2 H2O, water [chloroplast] + 4 H+, proton [chloroplast] + 4 Photon [chloroplast] + 2 Plastoquinone-9 [chloroplast] + 0.00585607 prot_G00178 [chloroplast] + 0.00847227 prot_G00239 [chloroplast] + 0.0043989 prot_G00309 [chloroplast] + 0.00851752 prot_G00338 [chloroplast] + 0.00354605 prot_G00453 [chloroplast] + 0.00411388 prot_G00557 [chloroplast] + 0.0105954 prot_G00719 [chloroplast] + 0.00334461 prot_G00950 [chloroplast] + 0.00721216 prot_G01160 [chloroplast] + 0.0170967 prot_G01575 [chloroplast] + 0.0230915 prot_G01582 [chloroplast] + 0.0118793 prot_G01598 [chloroplast] + 0.0033811 prot_G01681 [chloroplast] + 0.0144323 prot_P56761 [chloroplast] + 0.00342562 prot_P56779 [chloroplast] + 0.00150243 prot_P56781 [chloroplast] + 0.0025454 prot_P56782 [chloroplast] + 0.00239724 prot_P56790 [chloroplast] + 0.00163125 prot_P60129 [chloroplast] + 0.00139477 prot_P61839 [chloroplast] + 0.00161446 prot_P62095 [chloroplast] + 0.00152104 prot_P62100 [chloroplast] + 0.00138054 prot_P62109 [chloroplast] + 0.00172321 prot_P62113 [chloroplast] -> O2, oxygen [chloroplast] + 4 H+, proton [thylakoidLumen] + 2 Plastoquinol-9 [chloroplast]
   Genes: ATZin9_CG10140 and ATZin9_CG10440 and ATZin9_CG10540 and ATZin9_CG10940 and AtCg00070 and AtCg00080 and AtCg00220 and AtCg00270 and AtCg00300 and AtCg00550 and AtCg00560 and AtCg00570 and AtCg00580 and AtCg00690 and AtCg00700 and ATZin9_1G15510 and ATZin9_1G42340 and ATZin9_1G59980 and ATZin9_1G70640 and ATZin9_2G15290 and ATZin9_2G30920 and ATZin9_3G30300 and ATZin9_3G46220 and ATZin9_4G28790

524. photosystem II (PSII_h_EXP_525), EC 1.10.3.9
   2 H2O, water [chloroplast] + 4 H+, proton [chloroplast] + 4 Photon [chloroplast] + 2 Plastoquinone-9 [chloroplast] + 0.00585607 prot_G00178 [chloroplast] + 0.00847227 prot_G00239 [chloroplast] + 0.0043989 prot_G00309 [chloroplast] + 0.00851752 prot_G00338 [chloroplast] + 0.00354605 prot_G00453 [chloroplast] + 0.00411388 prot_G00557 [chloroplast] + 0.0105954 prot_G00719 [chloroplast] + 0.00334461 prot_G00950 [chloroplast] + 0.00721216 prot_G01160 [chloroplast] + 0.0118793 prot_G01639 [chloroplast] + 0.0033811 prot_G01668 [chloroplast] + 0.0254697 prot_G01688 [chloroplast] + 0.0170967 prot_G01689 [chloroplast] + 0.0144323 prot_P56761 [chloroplast] + 0.00342562 prot_P56779 [chloroplast] + 0.00150243 prot_P56781 [chloroplast] + 0.0025454 prot_P56782 [chloroplast] + 0.00239724 prot_P56790 [chloroplast] + 0.00163125 prot_P60129 [chloroplast] + 0.00139477 prot_P61839 [chloroplast] + 0.00161446 prot_P62095 [chloroplast] + 0.00152104 prot_P62100 [chloroplast] + 0.00138054 prot_P62109 [chloroplast] + 0.00172321 prot_P62113 [chloroplast] -> O2, oxygen [chloroplast] + 4 H+, proton [thylakoidLumen] + 2 Plastoquinol-9 [chloroplast]
   Genes: ATZin9_CG10200 and ATZin9_CG10320 and ATZin9_CG10330 and ATZin9_CG11200 and AtCg00070 and AtCg00080 and AtCg00220 and AtCg00270 and AtCg00300 and AtCg00550 and AtCg00560 and AtCg00570 and AtCg00580 and AtCg00690 and AtCg00700 and ATZin9_1G15510 and ATZin9_1G42340 and ATZin9_1G59980 and ATZin9_1G70640 and ATZin9_2G15290 and ATZin9_2G30920 and ATZin9_3G30300 and ATZin9_3G46220 and ATZin9_4G28790

525. photosystem II (PSII_h_EXP_526), EC 1.10.3.9
   2 H2O, water [chloroplast] + 4 H+, proton [chloroplast] + 4 Photon [chloroplast] + 2 Plastoquinone-9 [chloroplast] + 0.00585607 prot_G00178 [chloroplast] + 0.00847227 prot_G00239 [chloroplast] + 0.0043989 prot_G00309 [chloroplast] + 0.00851752 prot_G00338 [chloroplast] + 0.00354605 prot_G00453 [chloroplast] + 0.00411388 prot_G00557 [chloroplast] + 0.0105954 prot_G00719 [chloroplast] + 0.00334461 prot_G00950 [chloroplast] + 0.00721216 prot_G01160 [chloroplast] + 0.0033811 prot_G01628 [chloroplast] + 0.0170967 prot_G01652 [chloroplast] + 0.0118793 prot_G01653 [chloroplast] + 0.0254697 prot_G01688 [chloroplast] + 0.0144323 prot_P56761 [chloroplast] + 0.00342562 prot_P56779 [chloroplast] + 0.00150243 prot_P56781 [chloroplast] + 0.0025454 prot_P56782 [chloroplast] + 0.00239724 prot_P56790 [chloroplast] + 0.00163125 prot_P60129 [chloroplast] + 0.00139477 prot_P61839 [chloroplast] + 0.00161446 prot_P62095 [chloroplast] + 0.00152104 prot_P62100 [chloroplast] + 0.00138054 prot_P62109 [chloroplast] + 0.00172321 prot_P62113 [chloroplast] -> O2, oxygen [chloroplast] + 4 H+, proton [thylakoidLumen] + 2 Plastoquinol-9 [chloroplast]
   Genes: ATZin9_CG10040 and ATZin9_CG10200 and ATZin9_CG10870 and ATZin9_CG10930 and AtCg00070 and AtCg00080 and AtCg00220 and AtCg00270 and AtCg00300 and AtCg00550 and AtCg00560 and AtCg00570 and AtCg00580 and AtCg00690 and AtCg00700 and ATZin9_1G15510 and ATZin9_1G42340 and ATZin9_1G59980 and ATZin9_1G70640 and ATZin9_2G15290 and ATZin9_2G30920 and ATZin9_3G30300 and ATZin9_3G46220 and ATZin9_4G28790

526. photosystem II (PSII_h_EXP_527), EC 1.10.3.9
   2 H2O, water [chloroplast] + 4 H+, proton [chloroplast] + 4 Photon [chloroplast] + 2 Plastoquinone-9 [chloroplast] + 0.00585607 prot_G00178 [chloroplast] + 0.00847227 prot_G00239 [chloroplast] + 0.0043989 prot_G00309 [chloroplast] + 0.00851752 prot_G00338 [chloroplast] + 0.00354605 prot_G00453 [chloroplast] + 0.00411388 prot_G00557 [chloroplast] + 0.0105954 prot_G00719 [chloroplast] + 0.00334461 prot_G00950 [chloroplast] + 0.00721216 prot_G01160 [chloroplast] + 0.0118793 prot_G01653 [chloroplast] + 0.0170967 prot_G01663 [chloroplast] + 0.0033811 prot_G01681 [chloroplast] + 0.0254697 prot_G01688 [chloroplast] + 0.0144323 prot_P56761 [chloroplast] + 0.00342562 prot_P56779 [chloroplast] + 0.00150243 prot_P56781 [chloroplast] + 0.0025454 prot_P56782 [chloroplast] + 0.00239724 prot_P56790 [chloroplast] + 0.00163125 prot_P60129 [chloroplast] + 0.00139477 prot_P61839 [chloroplast] + 0.00161446 prot_P62095 [chloroplast] + 0.00152104 prot_P62100 [chloroplast] + 0.00138054 prot_P62109 [chloroplast] + 0.00172321 prot_P62113 [chloroplast] -> O2, oxygen [chloroplast] + 4 H+, proton [thylakoidLumen] + 2 Plastoquinol-9 [chloroplast]
   Genes: ATZin9_CG10040 and ATZin9_CG10200 and ATZin9_CG10860 and ATZin9_CG10940 and AtCg00070 and AtCg00080 and AtCg00220 and AtCg00270 and AtCg00300 and AtCg00550 and AtCg00560 and AtCg00570 and AtCg00580 and AtCg00690 and AtCg00700 and ATZin9_1G15510 and ATZin9_1G42340 and ATZin9_1G59980 and ATZin9_1G70640 and ATZin9_2G15290 and ATZin9_2G30920 and ATZin9_3G30300 and ATZin9_3G46220 and ATZin9_4G28790

527. photosystem II (PSII_h_EXP_528), EC 1.10.3.9
   2 H2O, water [chloroplast] + 4 H+, proton [chloroplast] + 4 Photon [chloroplast] + 2 Plastoquinone-9 [chloroplast] + 0.00585607 prot_G00178 [chloroplast] + 0.00847227 prot_G00239 [chloroplast] + 0.0043989 prot_G00309 [chloroplast] + 0.00851752 prot_G00338 [chloroplast] + 0.00354605 prot_G00453 [chloroplast] + 0.00411388 prot_G00557 [chloroplast] + 0.0105954 prot_G00719 [chloroplast] + 0.00334461 prot_G00950 [chloroplast] + 0.00721216 prot_G01160 [chloroplast] + 0.0118793 prot_G01598 [chloroplast] + 0.0033811 prot_G01624 [chloroplast] + 0.0170967 prot_G01663 [chloroplast] + 0.0254697 prot_G01688 [chloroplast] + 0.0144323 prot_P56761 [chloroplast] + 0.00342562 prot_P56779 [chloroplast] + 0.00150243 prot_P56781 [chloroplast] + 0.0025454 prot_P56782 [chloroplast] + 0.00239724 prot_P56790 [chloroplast] + 0.00163125 prot_P60129 [chloroplast] + 0.00139477 prot_P61839 [chloroplast] + 0.00161446 prot_P62095 [chloroplast] + 0.00152104 prot_P62100 [chloroplast] + 0.00138054 prot_P62109 [chloroplast] + 0.00172321 prot_P62113 [chloroplast] -> O2, oxygen [chloroplast] + 4 H+, proton [thylakoidLumen] + 2 Plastoquinol-9 [chloroplast]
   Genes: ATZin9_CG10140 and ATZin9_CG10200 and ATZin9_CG10800 and ATZin9_CG10860 and AtCg00070 and AtCg00080 and AtCg00220 and AtCg00270 and AtCg00300 and AtCg00550 and AtCg00560 and AtCg00570 and AtCg00580 and AtCg00690 and AtCg00700 and ATZin9_1G15510 and ATZin9_1G42340 and ATZin9_1G59980 and ATZin9_1G70640 and ATZin9_2G15290 and ATZin9_2G30920 and ATZin9_3G30300 and ATZin9_3G46220 and ATZin9_4G28790

528. photosystem II (PSII_h_EXP_529), EC 1.10.3.9
   2 H2O, water [chloroplast] + 4 H+, proton [chloroplast] + 4 Photon [chloroplast] + 2 Plastoquinone-9 [chloroplast] + 0.00585607 prot_G00178 [chloroplast] + 0.00847227 prot_G00239 [chloroplast] + 0.0043989 prot_G00309 [chloroplast] + 0.00851752 prot_G00338 [chloroplast] + 0.00354605 prot_G00453 [chloroplast] + 0.00411388 prot_G00557 [chloroplast] + 0.0105954 prot_G00719 [chloroplast] + 0.00334461 prot_G00950 [chloroplast] + 0.00721216 prot_G01160 [chloroplast] + 0.0118793 prot_G01598 [chloroplast] + 0.0033811 prot_G01628 [chloroplast] + 0.0170967 prot_G01684 [chloroplast] + 0.0254697 prot_G01688 [chloroplast] + 0.0144323 prot_P56761 [chloroplast] + 0.00342562 prot_P56779 [chloroplast] + 0.00150243 prot_P56781 [chloroplast] + 0.0025454 prot_P56782 [chloroplast] + 0.00239724 prot_P56790 [chloroplast] + 0.00163125 prot_P60129 [chloroplast] + 0.00139477 prot_P61839 [chloroplast] + 0.00161446 prot_P62095 [chloroplast] + 0.00152104 prot_P62100 [chloroplast] + 0.00138054 prot_P62109 [chloroplast] + 0.00172321 prot_P62113 [chloroplast] -> O2, oxygen [chloroplast] + 4 H+, proton [thylakoidLumen] + 2 Plastoquinol-9 [chloroplast]
   Genes: ATZin9_CG10140 and ATZin9_CG10200 and ATZin9_CG10790 and ATZin9_CG10870 and AtCg00070 and AtCg00080 and AtCg00220 and AtCg00270 and AtCg00300 and AtCg00550 and AtCg00560 and AtCg00570 and AtCg00580 and AtCg00690 and AtCg00700 and ATZin9_1G15510 and ATZin9_1G42340 and ATZin9_1G59980 and ATZin9_1G70640 and ATZin9_2G15290 and ATZin9_2G30920 and ATZin9_3G30300 and ATZin9_3G46220 and ATZin9_4G28790

529. photosystem II (PSII_h_EXP_53), EC 1.10.3.9
   2 H2O, water [chloroplast] + 4 H+, proton [chloroplast] + 4 Photon [chloroplast] + 2 Plastoquinone-9 [chloroplast] + 0.00585607 prot_G00178 [chloroplast] + 0.00847227 prot_G00239 [chloroplast] + 0.0043989 prot_G00309 [chloroplast] + 0.00851752 prot_G00338 [chloroplast] + 0.00354605 prot_G00453 [chloroplast] + 0.00411388 prot_G00557 [chloroplast] + 0.00334461 prot_G00950 [chloroplast] + 0.00721216 prot_G01160 [chloroplast] + 0.0106338 prot_G01351 [chloroplast] + 0.0230915 prot_G01582 [chloroplast] + 0.0118793 prot_G01629 [chloroplast] + 0.0033811 prot_G01681 [chloroplast] + 0.0170967 prot_G01689 [chloroplast] + 0.0144323 prot_P56761 [chloroplast] + 0.00342562 prot_P56779 [chloroplast] + 0.00150243 prot_P56781 [chloroplast] + 0.0025454 prot_P56782 [chloroplast] + 0.00239724 prot_P56790 [chloroplast] + 0.00163125 prot_P60129 [chloroplast] + 0.00139477 prot_P61839 [chloroplast] + 0.00161446 prot_P62095 [chloroplast] + 0.00152104 prot_P62100 [chloroplast] + 0.00138054 prot_P62109 [chloroplast] + 0.00172321 prot_P62113 [chloroplast] -> O2, oxygen [chloroplast] + 4 H+, proton [thylakoidLumen] + 2 Plastoquinol-9 [chloroplast]
   Genes: ATZin9_CG10320 and ATZin9_CG10440 and ATZin9_CG10940 and ATZin9_CG11140 and AtCg00070 and AtCg00080 and AtCg00220 and AtCg00270 and AtCg00300 and AtCg00550 and AtCg00560 and AtCg00570 and AtCg00580 and AtCg00690 and AtCg00700 and ATZin9_1G15510 and ATZin9_1G42340 and ATZin9_1G59980 and ATZin9_1G70640 and ATZin9_2G15290 and ATZin9_2G30920 and ATZin9_3G30300 and ATZin9_4G28790 and ATZin9_5G64690

530. photosystem II (PSII_h_EXP_530), EC 1.10.3.9
   2 H2O, water [chloroplast] + 4 H+, proton [chloroplast] + 4 Photon [chloroplast] + 2 Plastoquinone-9 [chloroplast] + 0.00585607 prot_G00178 [chloroplast] + 0.00847227 prot_G00239 [chloroplast] + 0.0043989 prot_G00309 [chloroplast] + 0.00851752 prot_G00338 [chloroplast] + 0.00354605 prot_G00453 [chloroplast] + 0.00411388 prot_G00557 [chloroplast] + 0.0105954 prot_G00719 [chloroplast] + 0.00334461 prot_G00950 [chloroplast] + 0.00721216 prot_G01160 [chloroplast] + 0.0118793 prot_G01629 [chloroplast] + 0.0033811 prot_G01668 [chloroplast] + 0.0254697 prot_G01688 [chloroplast] + 0.0170967 prot_G01689 [chloroplast] + 0.0144323 prot_P56761 [chloroplast] + 0.00342562 prot_P56779 [chloroplast] + 0.00150243 prot_P56781 [chloroplast] + 0.0025454 prot_P56782 [chloroplast] + 0.00239724 prot_P56790 [chloroplast] + 0.00163125 prot_P60129 [chloroplast] + 0.00139477 prot_P61839 [chloroplast] + 0.00161446 prot_P62095 [chloroplast] + 0.00152104 prot_P62100 [chloroplast] + 0.00138054 prot_P62109 [chloroplast] + 0.00172321 prot_P62113 [chloroplast] -> O2, oxygen [chloroplast] + 4 H+, proton [thylakoidLumen] + 2 Plastoquinol-9 [chloroplast]
   Genes: ATZin9_CG10200 and ATZin9_CG10320 and ATZin9_CG10330 and ATZin9_CG11140 and AtCg00070 and AtCg00080 and AtCg00220 and AtCg00270 and AtCg00300 and AtCg00550 and AtCg00560 and AtCg00570 and AtCg00580 and AtCg00690 and AtCg00700 and ATZin9_1G15510 and ATZin9_1G42340 and ATZin9_1G59980 and ATZin9_1G70640 and ATZin9_2G15290 and ATZin9_2G30920 and ATZin9_3G30300 and ATZin9_3G46220 and ATZin9_4G28790

531. photosystem II (PSII_h_EXP_531), EC 1.10.3.9
   2 H2O, water [chloroplast] + 4 H+, proton [chloroplast] + 4 Photon [chloroplast] + 2 Plastoquinone-9 [chloroplast] + 0.00585607 prot_G00178 [chloroplast] + 0.00847227 prot_G00239 [chloroplast] + 0.0043989 prot_G00309 [chloroplast] + 0.00851752 prot_G00338 [chloroplast] + 0.00354605 prot_G00453 [chloroplast] + 0.00411388 prot_G00557 [chloroplast] + 0.0105954 prot_G00719 [chloroplast] + 0.00334461 prot_G00950 [chloroplast] + 0.00721216 prot_G01160 [chloroplast] + 0.0230915 prot_G01582 [chloroplast] + 0.0118793 prot_G01598 [chloroplast] + 0.0170967 prot_G01663 [chloroplast] + 0.0033811 prot_G01680 [chloroplast] + 0.0144323 prot_P56761 [chloroplast] + 0.00342562 prot_P56779 [chloroplast] + 0.00150243 prot_P56781 [chloroplast] + 0.0025454 prot_P56782 [chloroplast] + 0.00239724 prot_P56790 [chloroplast] + 0.00163125 prot_P60129 [chloroplast] + 0.00139477 prot_P61839 [chloroplast] + 0.00161446 prot_P62095 [chloroplast] + 0.00152104 prot_P62100 [chloroplast] + 0.00138054 prot_P62109 [chloroplast] + 0.00172321 prot_P62113 [chloroplast] -> O2, oxygen [chloroplast] + 4 H+, proton [thylakoidLumen] + 2 Plastoquinol-9 [chloroplast]
   Genes: ATZin9_CG10140 and ATZin9_CG10440 and ATZin9_CG10550 and ATZin9_CG10860 and AtCg00070 and AtCg00080 and AtCg00220 and AtCg00270 and AtCg00300 and AtCg00550 and AtCg00560 and AtCg00570 and AtCg00580 and AtCg00690 and AtCg00700 and ATZin9_1G15510 and ATZin9_1G42340 and ATZin9_1G59980 and ATZin9_1G70640 and ATZin9_2G15290 and ATZin9_2G30920 and ATZin9_3G30300 and ATZin9_3G46220 and ATZin9_4G28790

532. photosystem II (PSII_h_EXP_532), EC 1.10.3.9
   2 H2O, water [chloroplast] + 4 H+, proton [chloroplast] + 4 Photon [chloroplast] + 2 Plastoquinone-9 [chloroplast] + 0.00585607 prot_G00178 [chloroplast] + 0.00847227 prot_G00239 [chloroplast] + 0.0043989 prot_G00309 [chloroplast] + 0.00851752 prot_G00338 [chloroplast] + 0.00354605 prot_G00453 [chloroplast] + 0.00411388 prot_G00557 [chloroplast] + 0.0105954 prot_G00719 [chloroplast] + 0.00334461 prot_G00950 [chloroplast] + 0.00721216 prot_G01160 [chloroplast] + 0.0170967 prot_G01575 [chloroplast] + 0.0230915 prot_G01582 [chloroplast] + 0.0118793 prot_G01598 [chloroplast] + 0.0033811 prot_G01628 [chloroplast] + 0.0144323 prot_P56761 [chloroplast] + 0.00342562 prot_P56779 [chloroplast] + 0.00150243 prot_P56781 [chloroplast] + 0.0025454 prot_P56782 [chloroplast] + 0.00239724 prot_P56790 [chloroplast] + 0.00163125 prot_P60129 [chloroplast] + 0.00139477 prot_P61839 [chloroplast] + 0.00161446 prot_P62095 [chloroplast] + 0.00152104 prot_P62100 [chloroplast] + 0.00138054 prot_P62109 [chloroplast] + 0.00172321 prot_P62113 [chloroplast] -> O2, oxygen [chloroplast] + 4 H+, proton [thylakoidLumen] + 2 Plastoquinol-9 [chloroplast]
   Genes: ATZin9_CG10140 and ATZin9_CG10440 and ATZin9_CG10540 and ATZin9_CG10870 and AtCg00070 and AtCg00080 and AtCg00220 and AtCg00270 and AtCg00300 and AtCg00550 and AtCg00560 and AtCg00570 and AtCg00580 and AtCg00690 and AtCg00700 and ATZin9_1G15510 and ATZin9_1G42340 and ATZin9_1G59980 and ATZin9_1G70640 and ATZin9_2G15290 and ATZin9_2G30920 and ATZin9_3G30300 and ATZin9_3G46220 and ATZin9_4G28790

533. photosystem II (PSII_h_EXP_533), EC 1.10.3.9
   2 H2O, water [chloroplast] + 4 H+, proton [chloroplast] + 4 Photon [chloroplast] + 2 Plastoquinone-9 [chloroplast] + 0.00585607 prot_G00178 [chloroplast] + 0.00847227 prot_G00239 [chloroplast] + 0.0043989 prot_G00309 [chloroplast] + 0.00851752 prot_G00338 [chloroplast] + 0.00354605 prot_G00453 [chloroplast] + 0.00411388 prot_G00557 [chloroplast] + 0.0105954 prot_G00719 [chloroplast] + 0.00334461 prot_G00950 [chloroplast] + 0.00721216 prot_G01160 [chloroplast] + 0.0033811 prot_G01628 [chloroplast] + 0.0118793 prot_G01653 [chloroplast] + 0.0170967 prot_G01663 [chloroplast] + 0.0254697 prot_G01688 [chloroplast] + 0.0144323 prot_P56761 [chloroplast] + 0.00342562 prot_P56779 [chloroplast] + 0.00150243 prot_P56781 [chloroplast] + 0.0025454 prot_P56782 [chloroplast] + 0.00239724 prot_P56790 [chloroplast] + 0.00163125 prot_P60129 [chloroplast] + 0.00139477 prot_P61839 [chloroplast] + 0.00161446 prot_P62095 [chloroplast] + 0.00152104 prot_P62100 [chloroplast] + 0.00138054 prot_P62109 [chloroplast] + 0.00172321 prot_P62113 [chloroplast] -> O2, oxygen [chloroplast] + 4 H+, proton [thylakoidLumen] + 2 Plastoquinol-9 [chloroplast]
   Genes: ATZin9_CG10040 and ATZin9_CG10200 and ATZin9_CG10860 and ATZin9_CG10870 and AtCg00070 and AtCg00080 and AtCg00220 and AtCg00270 and AtCg00300 and AtCg00550 and AtCg00560 and AtCg00570 and AtCg00580 and AtCg00690 and AtCg00700 and ATZin9_1G15510 and ATZin9_1G42340 and ATZin9_1G59980 and ATZin9_1G70640 and ATZin9_2G15290 and ATZin9_2G30920 and ATZin9_3G30300 and ATZin9_3G46220 and ATZin9_4G28790